One subsystem of AGORA2 Klebsiella pneumoniae 646 1568, a genome-scale metabolic model of Klebsiella pneumoniae 646 1568, version 2.01: 17 reactions and 25 genes.
Reactions are grouped by the subsystem they have in other AGORA2 strains.

1. 6-phospho-beta-galactosidase, EC 3.2.1.85
   H2O + Lactose 6-phosphate ⇌ 6-Phospho-D-galactose + beta D-glucose  (cytoplasm)
   Genes: WP_020325405.1
   MetaNetX MNXR59466

2. galactose-6-phosphate isomerase, EC 5.3.1.26
   6-Phospho-D-galactose ⇌ D-Tagatose 6-phosphate  (cytoplasm)
   Genes: J054_RS14430 or WP_002888357.1
   MetaNetX MNXR55526

3. Galactitol-1-phosphate dehydrogenase, EC 1.1.1.251
   Galactitol 1-phosphate + NAD+ ⇌ H+ + NADH + D-Tagatose 6-phosphate  (cytoplasm)
   Genes: J054_RS06515 or WP_002918123.1 or WP_002918123.1 or J054_RS06515
   MetaNetX MNXR2713

4. 6-Phospho-beta-D-galactoside 6-phosphogalactohydrolase
   6-Phospho-beta-D-galactoside + H2O ⇌ 6-Phospho-D-galactose + H+ + alcohol  (cytoplasm)
   Genes: WP_020325405.1

5. 3-Ketolactose galactohydrolase
   3-Ketolactose + H2O ⇌ 3-Keto-beta-D-galactose + beta D-glucose  (cytoplasm)
   Genes: J054_RS18340 or WP_002892001.1 or J054_RS19380

6. galactonate dehydratase, EC 4.2.1.6
   D-Galactonate → 2-Dehydro-3-deoxy-D-galactonate + H2O  (cytoplasm)
   Genes: J054_RS04705 or J054_RS04705
   MetaNetX MNXR2500

7. 2-dehydro-3-deoxygalactonokinase, EC 2.7.1.58
   2-Dehydro-3-deoxy-D-galactonate + ATP → 2-Dehydro-3-deoxy-D-galactonate 6-phosphate + ADP + H+  (cytoplasm)
   Genes: J054_RS17465 or J054_RS04715
   MetaNetX MNXR33792

8. 2-dehydro-3-deoxy-6-phosphogalactonate aldolase, EC 4.1.2.21
   2-Dehydro-3-deoxy-D-galactonate 6-phosphate ⇌ Glyceraldehyde 3-phosphate + Pyruvate  (cytoplasm)
   Genes: J054_RS17470 or J054_RS04710 or J054_RS03790
   MetaNetX MNXR55208

9. Tagatose-bisphosphate aldolase, EC 4.1.2.40
   D-Tagatose 1,6-biphosphate ⇌ Dihydroxyacetone phosphate + Glyceraldehyde 3-phosphate  (cytoplasm)
   Genes: J054_RS09710
   MetaNetX MNXR51075

10. galactitol-1-phosphate:NAD+ oxidoreductase
   Galactitol 1-phosphate + NAD+ ⇌ L-Tagatose 6-phosphate + NADH  (cytoplasm)
   Genes: WP_002918123.1 or J054_RS06515

11. b-galactosidase, EC 3.2.1.23
   H2O + Lactose → D-Galactose + D-glucose  (cytoplasm)
   Genes: J054_RS18340 or WP_002892001.1 or J054_RS19380 or J054_RS18340 or WP_002892001.1 or J054_RS19380
   MetaNetX MNXR93705

12. Galactokinase, EC 2.7.1.6
   ATP + D-Galactose → ADP + D-galactopyranose 1-phosphate + H+  (cytoplasm)
   Genes: WP_002895144.1 or J054_RS17130
   MetaNetX MNXR32659

13. Galactose-1-Phosphate Uridylyltransferase, EC 2.7.7.10, 2.7.7.64
   D-galactopyranose 1-phosphate + H+ + UTP ⇌ Diphosphate + UDP-D-galactose(2-)  (cytoplasm)
   Genes: WP_002895147.1 or J054_RS17125
   Rhea 14212; KEGG R00502; MetaNetX MNXR100014

14. UDPglucose 4-Epimerase, EC 5.1.3.2
   UDPglucose ⇌ UDP-D-galactose(2-)  (cytoplasm)
   Genes: J054_RS17120 or WP_002895150.1
   KEGG R00291; MetaNetX MNXR105057

15. UDPglucose-Hexose-1-Phosphate Uridylyltransferase, EC 2.7.7.12
   D-galactopyranose 1-phosphate + UDPglucose ⇌ D-Glucose 1-phosphate + UDP-D-galactose(2-)  (cytoplasm)
   KEGG R00955; MetaNetX MNXR105090

16. UTP-Glucose-1-Phosphate Uridylyltransferase, EC 2.7.7.9
   D-Glucose 1-phosphate + H+ + UTP ⇌ Diphosphate + UDPglucose  (cytoplasm)
   Genes: WP_002910105.1 or J054_RS18495
   MetaNetX MNXR69105

17. 1,4-Lactone hydroxyacylhydrolase
   1,4-Lactone + H2O ⇌ 4-Hydroxyacid + H+  (cytoplasm)
   Genes: WP_002889433.1 or WP_002910438.1

Subsystem: Galactose metabolism